Roseibacterium-elongatum (paromita98/RECONSTRUCTION-OF-GENOME-SCALE-METABOLIC-MODEL): glutathione-mediated detoxification I
Organism: Roseicyclus elongatus
8 reactions and 2 genes.

1. glutathione gamma-glutamylaminopeptidase, EC 3.4.19.13
   H2O + GSH => L-Glutamate + Cys-Gly  (cytosol)

2. L-Cysteine hydrogen-sulfide-lyase (deaminating; pyruvate-forming), EC 4.4.1.1, 4.2.1.15
   H2O + L-Cysteine => H+ + Pyruvate + NH3 + H2S  (cytosol)
   Genes: NZ_CP004372_1_2791937_2793049 or NZ_CP004372_1_3194951_3193794

3. L-Cystine L-Cysteine-lyase (deaminating), EC 4.4.1.1, 4.2.1.15
   H2O + L-Cystine <=> Pyruvate + NH3 + Thiocysteine  (cytosol)
   Genes: NZ_CP004372_1_2791937_2793049 or NZ_CP004372_1_3194951_3193794

4. Cystathionine L-homocysteine-lyase (deaminating), EC 4.4.1.13, 4.4.1.6, 4.4.1.8
   H2O + Cystathionine => Pyruvate + NH3 + Homocysteine  (cytosol)

5. Selenocystathionine L-homocysteine-lyase (deaminating), EC 4.4.1.13, 4.4.1.6, 4.4.1.8
   H2O + Selenocystathionine => Pyruvate + NH3 + Selenohomocysteine  (cytosol)

6. S-Alkyl-L-cysteine alkylthiol-lyase (deaminating), EC 4.4.1.13, 4.4.1.6, 4.4.1.8
   H2O + H+ + S-Alkyl-L-cysteine => Pyruvate + NH3 + Alkyl thiol  (cytosol)

7. RS-CH2-CH(NH3+)COO- thiol-lyase (deaminating), EC 4.4.1.13, 4.4.1.6, 4.4.1.8
   H2O + H+ + S-Aryl-L-cysteine => Pyruvate + NH3 + RSH  (cytosol)

8. L-cystathionine L-homocysteine-lyase (deaminating; pyruvate-forming), EC 4.4.1.13, 4.4.1.6, 4.4.1.8
   H2O + (2R)-2-azaniumyl-4-{[(2R)-2-azaniumyl-2-carboxylatoethyl]sulfanyl}butanoate => Pyruvate + NH3 + Homocysteine  (cytosol)

Genes: NZ_CP004372_1_2791937_2793049, NZ_CP004372_1_3194951_3193794